One subsystem of EMBL GEMs Ruminococcus lactaris ATCC 29176, a genome-scale metabolic model of Ruminococcus lactaris ATCC 29176: 3 reactions and 5 genes.
The model file names no subsystems; reactions are grouped by the subsystem or pathway that their identifiers have in BiGG, VMH, KEGG or MetaCyc, so a group may be only a fragment of its pathway.

1. Glutamine synthetase, EC 6.3.1.2
   ATP + L-Glutamate + Ammonium -> ADP + L-Glutamine + H+ + Phosphate  (cytosol)
   Genes: NQ541_RS01670 [WP_005609318_1] or NQ541_RS01345 [WP_005611009_1]

2. Glutamate synthase (NADPH), EC 1.4.1.13
   2-Oxoglutarate + L-Glutamine + H+ + NADPH -> 2 L-Glutamate + NADP+  (cytosol)
   Genes: gltB [WP_005612839_1] and NQ541_RS08755 [WP_005612842_1]

3. Glutamate dehydrogenase (NADP), EC 1.4.1.4
   L-Glutamate + H2O + NADP+ <-> 2-Oxoglutarate + H+ + NADPH + Ammonium  (cytosol)
   Genes: gdhA [WP_005610115_1]

Genes: NQ541_RS01670, NQ541_RS01345, gdhA, gltB, NQ541_RS08755

Subsystem: Glutamate metabolism